Biosynthesis of 12-, 14- and 16-membered macrolides in Bacillus cereus BAG1X2 2
Subsystem of AGORA2 Bacillus cereus BAG1X2 2, a genome-scale metabolic model of Bacillus cereus BAG1X2 2, version 2.01. It holds 3 reactions and 2 genes.

- Avermectin B2b aglycone + S-Adenosyl-L-methionine <=> S-Adenosyl-L-homocysteine + Avermectin A2b aglycone + proton in the cytosol. S-Adenosyl-L-methionine: Avermectin B2b aglycone methyltransferase, encoded by WP_016082457.1 or ICK_RS21375.
- Avermectin B1a aglycone + S-Adenosyl-L-methionine <=> S-Adenosyl-L-homocysteine + Avermectin A1a aglycone + proton in the cytosol. S-Adenosyl-L-methionine: Avermectin B1a aglycone methyltransferase, encoded by ICK_RS21375 or WP_016082457.1.
- Avermectin B1b aglycone + S-Adenosyl-L-methionine <=> S-Adenosyl-L-homocysteine + Avermectin A1b aglycone + proton in the cytosol. S-Adenosyl-L-methionine:  Avermectin B1b aglycone methyltransferase, encoded by WP_016082457.1 or ICK_RS21375.

Genes: WP_016082457.1, ICK_RS21375